Path2Models BMID000000141687: D-Arginine and D-ornithine metabolism
Organism: Rubrobacter xylanophilus (strain DSM 9941 / NBRC 16129)
6 reactions and 1 gene.
The model assigns no subsystems; reactions are grouped by the KEGG pathway of their KEGG reaction, so a group may be only a fragment of its pathway. Arrows are two-way because the pipeline did not curate directions.

1. ornithine racemase, EC 5.1.1.10, 5.1.1.12, 5.1.1.9
   L-ornithinium(1+) <-> D-ornithinium(1+)  (intracellular)
   KEGG R00672

2. D-Ornithine:oxygen oxidoreductase (deaminating), EC 1.4.3.3
   NH4(+) + 5-amino-2-oxopentanoic acid zwitterion + hydrogen peroxide <-> D-ornithinium(1+) + H2O + dioxygen  (intracellular)
   Genes: Rxyl_0526
   KEGG R02457

3. D-Arginine:oxygen oxidoreductase (deaminating), EC 1.4.3.3
   D-argininium(1+) + H2O + dioxygen <-> 5-guanidino-2-oxopentanoate + NH4(+) + hydrogen peroxide  (intracellular)
   Genes: Rxyl_0526
   KEGG R02923

4. D-threo-2,4-diaminopentanoate:NADP+ oxidoreductase(deaminating), EC 1.2.1.12, 1.4.1.12
   H(+) + NH4(+) + 2-amino-4-oxopentanoic acid zwitterion + NADPH <-> (2R,4S)-2,4-diazaniumylpentanoate + H2O + NADP(+)  (intracellular)
   KEGG R04201

5. D-Ornithine 4,5-aminomutase, EC 5.4.3.5
   D-ornithinium(1+) <-> (2R,4S)-2,4-diazaniumylpentanoate  (intracellular)
   KEGG R02461

6. D-Ornithine:2-oxoglutarate aminotransferase, EC 2.6.1.21
   D-ornithinium(1+) + a 2-oxocarboxylate <-> 5-amino-2-oxopentanoic acid zwitterion + a D-amino acid  (intracellular)
   Genes: Rxyl_0526
   KEGG R02459